Alternate Carbon Metabolism in Ruminococcus gnavus AGR2154
Subsystem of EMBL GEMs Ruminococcus gnavus AGR2154, a genome-scale metabolic model of Ruminococcus gnavus AGR2154. It holds 88 reactions and 91 genes.
The model file names no subsystems; reactions are grouped by the subsystem or pathway that their identifiers have in BiGG, VMH, KEGG or MetaCyc, so a group may be only a fragment of its pathway.

- 5-Dehydro-D-gluconate + H+ + NADPH <=> D-Gluconate + NADP+ in the cytosol. 5-dehydro-D-gluconate reductase (EC 1.1.1.69), encoded by WP_024853123.1.
- Arbutin 6-phosphate + H2O => D-Glucose 6-phosphate + Hydroquinone in the cytosol. Arbutin 6-phosphate glucohydrolase (EC 3.2.1.86), encoded by WP_024854182.1.
- D-Glucose 1-phosphate <=> D-Glucose 6-phosphate in the cytosol. Phosphoglucomutase (EC 5.4.2.5), encoded by WP_009244352.1 or WP_024854079.1 or WP_024854278.1 or WP_024854899.1.
- D-Glucose 6-phosphate + UDPglucose => H+ + Alpha,alpha'-Trehalose 6-phosphate + UDP in the cytosol. Alpha,alpha-trehalose-phosphate synthase (UDP-forming) (EC 2.4.1.15), no gene assigned.
- H2O + Alpha,alpha'-Trehalose 6-phosphate => D-Glucose 6-phosphate + D-Glucose in the cytosol. Trehalose-6-phosphate hydrolase (EC 3.2.1.93), encoded by WP_024854115.1.
- N-Acetylneuraminate => N-Acetyl-D-mannosamine + Pyruvate in the cytosol. N-Acetylneuraminate lyase (EC 4.1.3.3), encoded by WP_024854133.1.
- N-Acetyl-D-mannosamine + ATP => N-Acetyl-D-mannosamine 6-phosphate + ADP + H+ in the cytosol. N-acetyl-D-mannosamine kinase (EC 2.7.1.60), encoded by WP_024854380.1.
- N-Acetyl-D-mannosamine 6-phosphate <=> N-Acetyl-D-glucosamine 6-phosphate in the cytosol. N-acetylmannosamine 6-phosphate epimerase (EC 5.1.3.9), encoded by WP_024854132.1.
- N-Acetyl-D-glucosamine 6-phosphate + H2O => Acetate + D-Glucosamine 6-phosphate in the cytosol. N-acetylglucosamine-6-phosphate deacetylase (EC 3.5.1.25), encoded by WP_024852848.1.
- D-Glucosamine 6-phosphate + H2O => D-Fructose 6-phosphate + Ammonium in the cytosol. Glucosamine-6-phosphate deaminase (EC 3.5.99.6), encoded by WP_024853828.1.
- D-Fructose 6-phosphate + H2O => D-Fructose + Phosphate in the cytosol. D-fructose 6-phosphate phosphatase, encoded by WP_024854078.1.
- ATP + D-Fructose => ADP + D-Fructose 6-phosphate + H+ in the cytosol. Hexokinase (D-fructose:ATP) (EC 2.7.1.4), encoded by WP_024853252.1 or WP_024853483.1.
- Adenosine + H2O => Adenine + D-Ribose in the cytosol. Adenosine hydrolase (EC 3.2.2.8), encoded by WP_024853478.1.
- ATP + D-Ribose => ADP + H+ + Alpha-D-Ribose 5-phosphate in the cytosol. Ribokinase (EC 2.7.1.15), encoded by WP_024853479.1 or WP_024853483.1 or WP_024853489.1 or WP_024853570.1 or WP_024853932.1.
- Alpha-D-Ribose 1-phosphate <=> Alpha-D-Ribose 5-phosphate in the cytosol. Phosphopentomutase (EC 5.4.2, 5.4.2.2, 5.4.2.7), encoded by WP_024854199.1.
- H2O + Alpha-D-Ribose 5-phosphate => Phosphate + D-Ribose in the cytosol. Ribose 5-phosphate phosphatase, encoded by WP_024854078.1.
- D-Glyceraldehyde + H+ + NADH <=> Glycerol + NAD+ in the cytosol. Alcohol dehydrogenase (glycerol) (EC 1.1.1.72), encoded by WP_024853092.1 or WP_044930363.1.
- Glycerol + NAD+ => Dihydroxyacetone + H+ + NADH in the cytosol. Glycerol dehydrogenase (EC 1.1.1.6), encoded by WP_009244424.1.
- ATP + Glycerol => ADP + Glycerol 3-phosphate + H+ in the cytosol. Glycerol kinase (EC 2.7.1.30), encoded by WP_024853282.1 or WP_024854330.1.
- Glycerol 3-phosphate + NADP+ <=> Dihydroxyacetone phosphate + H+ + NADPH in the cytosol. Glycerol-3-phosphate dehydrogenase (NADP) (EC 1.1.1.94), encoded by WP_024852424.1.
- L-Fuculose 1-phosphate <=> Dihydroxyacetone phosphate + L-Lactaldehyde in the cytosol. L-fuculose 1-phosphate aldolase (EC 4.1.2.17), encoded by WP_022038540.1.
- L-Rhamnulose 1-phosphate <=> Dihydroxyacetone phosphate + L-Lactaldehyde in the cytosol. Rhamnulose-1-phosphate aldolase (EC 4.1.2.19), no gene assigned.
- D-Tagatose 1,6-biphosphate <=> Dihydroxyacetone phosphate + Glyceraldehyde 3-phosphate in the cytosol. Tagatose-bisphosphate aldolase (EC 4.1.2.40), no gene assigned.
- H2O + L-Lactaldehyde + NAD+ => 2 H+ + L-Lactate + NADH in the cytosol. Lactaldehyde dehydrogenase (EC 1.2.1.22), encoded by WP_022037022.1.
- H+ + L-Lactaldehyde + NADH <=> (S)-Propane-1,2-diol + NAD+ in the cytosol. Lacaldehyde reductase (S-propane-1,2-diol forming) (EC 1.1.1.77), encoded by WP_024853480.1 or WP_039959622.1.
- (S)-Propane-1,2-diol => H2O + Propanal in the cytosol. Propanediol dehydratase (EC 4.2.1.28), encoded by WP_009244836.1 and WP_022038306.1 and WP_024854281.1.
- Glycerol 3-phosphate + H2O => Glycerol + Phosphate in the cytosol. Glycerol-3-phosphatase (EC 3.1.3.21), encoded by WP_024854078.1.
- NAD+ + Butanol <=> Butanal + H+ + NADH in the cytosol. Alcohol dehydrogenase (butanol) (EC 1.1.1, 1.1.1.-), encoded by WP_022037022.1 or WP_044930363.1.
- D-Altronate => 2-Dehydro-3-deoxy-D-gluconate + H2O in the cytosol. Altronate hydrolase (EC 4.2.1.7), encoded by WP_024852598.1.
- 2-Dehydro-3-deoxy-D-gluconate + ATP => 2-Dehydro-3-deoxy-D-gluconate 6-phosphate + ADP + H+ in the cytosol. 2-dehydro-3-deoxygluconokinase (EC 2.7.1.45), encoded by WP_022038552.1 or WP_024853483.1.
- D Arabinose <=> D-Ribulose in the cytosol. L-fucose isomerase (EC 5.3.1.3), encoded by WP_024853080.1 or WP_044930139.1.
- L-Arabinose <=> L-Ribulose in the cytosol. L-arabinose isomerase (EC 5.3.1.4), no gene assigned.
- ATP + L-Ribulose => ADP + H+ + L-Ribulose 5-phosphate in the cytosol. L-ribulokinase (L-ribulose) (EC 2.7.1.16), encoded by WP_024853095.1 or WP_024854234.1.
- L-Ribulose 5-phosphate <=> D-Xylulose 5-phosphate in the cytosol. L-ribulose-phosphate 4-epimerase (EC 5.1.3.4), encoded by WP_024854217.1.
- H2O + 6pgg c => D-Glucose 6-phosphate + D-Glucose in the cytosol. 6-phospho-beta-glucosidase, encoded by WP_024854182.1.
- H2O + Cyclic diguanosine monophosphate => H+ + 5-Phosphoguanylyl(3->5)guanosine in the cytosol. 3,5-cyclic-nucleotide phosphodiesterase, encoded by WP_004842022.1 or WP_024853266.1 or WP_024853278.1 or WP_024853459.1 or WP_024854044.1.
- Cytidine + H2O => Cytosine + D-Ribose in the cytosol. Cytidine hydrolase (EC 3.2.2.8), encoded by WP_024853478.1 or WP_024853482.1.
- ATP + Deoxyribose => 2-Deoxy-D-ribose 5-phosphate + ADP + H+ in the cytosol. Deoxyribokinase (EC 2.7.1.15), encoded by WP_024853479.1 or WP_024853570.1.
- 2-Deoxy-D-ribose 5-phosphate => Acetaldehyde + Glyceraldehyde 3-phosphate in the cytosol. Deoxyribose-phosphate aldolase (EC 4.1.2.4), encoded by WP_024854204.1.
- Acetaldehyde + H2O + NAD+ => Acetate + 2 H+ + NADH in the cytosol. Aldehyde dehydrogenase (acetaldehyde, NAD) (EC 1.2.1.5), encoded by WP_039959622.1.
- 2-Deoxy-D-ribose 1-phosphate <=> 2-Deoxy-D-ribose 5-phosphate in the cytosol. Phosphopentomutase 2 (deoxyribose) (EC 5.4.2.7), encoded by WP_024854199.1.
- L-Fucose <=> L-fuculose in the cytosol. L-fucose isomerase (EC 5.3.1.3), encoded by WP_024853080.1.
- ATP + L-fuculose => ADP + L-Fuculose 1-phosphate + H+ in the cytosol. L-fuculokinase (EC 2.7.1.51), no gene assigned.
- H2O + Sucrose 6-phosphate => D-Fructose + D-Glucose 6-phosphate in the cytosol. Beta-fructofuranosidase (EC 3.2.1.26), encoded by WP_004841826.1 or WP_024852938.1 or WP_024854418.1.
- ATP + D-Fructose 1-phosphate => ADP + D-Fructose 1,6-bisphosphate + H+ in the cytosol. Fructose-1-phosphate kinase (EC 2.7.1.56), encoded by WP_024854536.1.
- H2O + Melibiose => D-Galactose + D-Glucose in the cytosol. A-galactosidase (melibiose) (EC 3.2.1.22), encoded by WP_024852803.1 or WP_024853114.1 or WP_024853852.1.
- ATP + D-Galactose <=> ADP + Alpha-D-Galactose 1-phosphate + H+ in the cytosol. Galactokinase (EC 2.7.1.6), encoded by WP_024852573.1.
- Alpha-D-Galactose 1-phosphate + UDPglucose <=> D-Glucose 1-phosphate + UDPgalactose in the cytosol. UDPglucose--hexose-1-phosphate uridylyltransferase (EC 2.7.7.12), no gene assigned.
- Maltopentaose + Phosphate <=> D-Glucose 1-phosphate + Maltotetraose in the cytosol. Maltodextrin phosphorylase (maltopentaose) (EC 2.4.1.1), encoded by WP_024854112.1.
- Maltohexaose + Phosphate <=> D-Glucose 1-phosphate + Maltopentaose in the cytosol. Maltodextrin phosphorylase (maltohexaose) (EC 2.4.1.1), encoded by WP_024854112.1.
- Maltoheptaose + Phosphate <=> D-Glucose 1-phosphate + Maltohexaose in the cytosol. Maltodextrin phosphorylase (maltoheptaose) (EC 2.4.1.1), encoded by WP_024854112.1.
- Maltose + Maltohexaose => D-Glucose + Maltoheptaose in the cytosol. Amylomaltase (maltohexaose) (EC 2.4.1.25), encoded by WP_024854113.1.
- H2O + Maltoheptaose => D-Glucose + Maltohexaose in the cytosol. Maltodextrin glucosidase (maltoheptaose) (EC 3.2.1.20), encoded by WP_024853114.1 or WP_024853852.1 or WP_024854115.1.
- H2O + Maltohexaose => D-Glucose + Maltopentaose in the cytosol. Maltodextrin glucosidase (maltohexaose) (EC 3.2.1.20), encoded by WP_024853114.1 or WP_024853852.1 or WP_024854115.1.
- Maltose + Maltopentaose => D-Glucose + Maltohexaose in the cytosol. Amylomaltase (maltopentaose) (EC 2.4.1.25), encoded by WP_024854113.1.
- H2O + Maltopentaose => D-Glucose + Maltotetraose in the cytosol. Maltodextrin glucosidase (maltopentaose) (EC 3.2.1.74), encoded by WP_024853114.1 or WP_024853852.1 or WP_024854115.1.
- Maltose + Maltotetraose => D-Glucose + Maltopentaose in the cytosol. Amylomaltase (maltotetraose) (EC 2.4.1.25), encoded by WP_024854113.1.
- H2O + Maltotetraose => D-Glucose + Maltotriose in the cytosol. Maltodextrin glucosidase (maltotetraose), encoded by WP_024853114.1 or WP_024853852.1 or WP_024854114.1 or WP_024854115.1.
- Maltose + Maltotriose => D-Glucose + Maltotetraose in the cytosol. Amylomaltase (maltotriose) (EC 2.4.1.25), encoded by WP_024854113.1.
- H2O + Maltotriose => D-Glucose + Maltose in the cytosol. Maltodextrin glucosidase (maltotriose) (EC 3.2.1.20), encoded by WP_024853114.1 or WP_024853852.1 or WP_024854114.1 or WP_024854115.1.
- UDPglucose <=> UDPgalactose in the cytosol. UDPglucose 4-epimerase (EC 5.1.3.2), encoded by WP_004842977.1 or WP_024854924.1.
- Galactitol 1-phosphate + NAD+ <=> H+ + NADH + D-Tagatose 6-phosphate in the cytosol. Galactitol-1-phosphate dehydrogenase (EC 1.1.1.251, 1.1.1.), encoded by WP_024853094.1.
- ATP + D-Tagatose 6-phosphate => ADP + H+ + D-Tagatose 1,6-biphosphate in the cytosol. Phosphofructokinase (EC 2.7.1.56), encoded by WP_009244023.1 or WP_024853093.1 or WP_024853335.1.
- D-Glucuronate <=> D-Fructuronate in the cytosol. Glucuronate isomerase (D-glucuronate) (EC 5.3.1.12), encoded by WP_024853100.1.
- D-Mannonate + NAD+ <=> D-Fructuronate + H+ + NADH in the cytosol. Mannonate oxidoreductase (EC 1.1.1.57), encoded by WP_024853101.1.
- D-Galacturonate <=> D-Tagaturonate in the cytosol. Glucuronate isomerase (D-galacturonate) (EC 5.3.1.12), encoded by WP_024853100.1.
- D-Altronate + NAD+ <=> H+ + NADH + D-Tagaturonate in the cytosol. Tagaturonate reductase (EC 1.1.1.58), encoded by WP_024852599.1.
- Myo-Inositol + NADP+ <=> H+ + NADPH + 2-Inosose in the cytosol. Ketoinositol reductase, no gene assigned.
- H2O + Lactose => D-Galactose + D-Glucose in the cytosol. B-galactosidase (EC 3.2.1.23), encoded by WP_024852662.1 or WP_024852663.1.
- L-Lyxose => L-Xylulose in the cytosol. Lyxose isomerase (EC 5.3.1.-), encoded by WP_024853116.1.
- ATP + L-Xylulose => ADP + H+ + L-Xylulose 5-phosphate in the cytosol. L-xylulokinase (EC 2.7.1.53), encoded by WP_024853102.1.
- L-Xylulose 5-phosphate => L-Ribulose 5-phosphate in the cytosol. L-xylulose 5-phosphate 3-epimerase (EC 5.1.3.22), encoded by WP_024854215.1 or WP_024854217.1.
- D-Mannonate => 2-Dehydro-3-deoxy-D-gluconate + H2O in the cytosol. D-mannonate hydrolyase (EC 4.2.1.8), encoded by WP_022038548.1 or WP_024854590.1.
- 2-Oxobutanoate + CoA => Formate + Propanoyl-CoA in the cytosol. 2-Oxobutanoate formate lyase (EC 2.3.1.54), encoded by WP_024853054.1 or (WP_022038539.1 and WP_024853110.1) or (WP_024853053.1 and WP_024853054.1).
- Phosphate + Propanoyl-CoA => CoA + Propanoyl phosphate in the cytosol. Phosphate acetyltransferase (EC 2.3.1.8), encoded by WP_009244540.1.
- ADP + Propanoyl phosphate <=> ATP + Propionate (n-C3:0) in the cytosol. Propionate kinase (EC 2.7.2.15), encoded by WP_024852439.1.
- ATP + CoA + Propionate (n-C3:0) => ADP + Phosphate + Propanoyl-CoA in the cytosol. Acetate-CoA ligase (ADP-forming) (EC 6.2.1.13), no gene assigned.
- 2-Phosphoglycolate + H2O => Glycolate + Phosphate in the cytosol. Phosphoglycolate phosphatase (EC 3.1.3.18), encoded by WP_024853627.1 or WP_024853806.1 or WP_024854218.1 or WP_024854527.1 or WP_024854569.1.
- D-Mannose 1-phosphate <=> D-Mannose 6-phosphate in the cytosol. Phosphomannomutase (EC 5.4.2.8), encoded by WP_024853845.1.
- H2O + D-Mannose 6-phosphate => D-Mannose + Phosphate in the cytosol. Mannose 6-phosphate phosphatase, encoded by WP_024854078.1.
- ATP + D-Mannose => ADP + H+ + D-Mannose 6-phosphate in the cytosol. Hexokinase (D-mannose:ATP) (EC 2.7.1.7), no gene assigned.
- L-Rhamnose <=> L-Rhamnulose in the cytosol. L-rhamnose isomerase (EC 5.3.1.14), encoded by WP_024853116.1.
- ATP + L-Rhamnulose => ADP + H+ + L-Rhamnulose 1-phosphate in the cytosol. Rhamnulokinase (EC 2.7.1.5), encoded by WP_004841631.1 or WP_024853117.1.
- H2O + Sucrose => D-Fructose + D-Glucose in the cytosol. Sucrose hydrolyzing enzyme (EC 3.2.1.48), encoded by WP_004841826.1 or WP_024854115.1 or WP_024854418.1.
- L-tartrate => H2O + Oxaloacetate in the cytosol. L(+)-tartrate dehydratase (EC 4.2.1.32), encoded by WP_022037117.1 and WP_024853460.1.
- H2O + Uridine => D-Ribose + Uracil in the cytosol. Uridine hydrolase (EC 3.2.2.3), encoded by WP_024853478.1 or WP_024853482.1.
- D-Xylose <=> D-Xylulose in the cytosol. Xylose isomerase (EC 5.3.1.5), no gene assigned.
- ATP + D-Xylulose => ADP + H+ + D-Xylulose 5-phosphate in the cytosol. Xylulokinase (EC 2.7.1.17), encoded by WP_024853095.1.